Pathway: Degradation of aromatic compounds - Campylobacter upsaliensis
KEGG pathway cux01220
Organism: Campylobacter upsaliensis (Prokaryotes > Bacteria > Campylobacterota > Campylobacter)
The steps and any description are KEGG's general ones. This genome's genes are matched to them by orthology.
Class: Pathway map

[Reactions]
2-Hydroxymuconate <=> gamma-Oxalocrotonate (R03966, EC 5.3.2.6). Catalysed by 4-oxalocrotonate tautomerase: CUP3940_0211, CUP3940_1418.
4-Hydroxy-2-oxopentanoate => Pyruvate + Acetaldehyde. Acetaldehyde + Pyruvate <=> 4-Hydroxy-2-oxopentanoate (R00750, EC 4.1.3.39). Catalysed by 4-hydroxy 2-oxovalerate aldolase: CUP3940_1464.
2-Hydroxy-5-methyl-cis,cis-muconate <=> 2-Oxo-5-methyl-cis-muconate (R05389, EC 5.3.2.6). Catalysed by 4-oxalocrotonate tautomerase: CUP3940_0211, CUP3940_1418.
Phenol => 4-Hydroxybenzoate. 4-Hydroxybenzoate <=> Phenol + CO2 (R01238, EC 4.1.1.61). Catalysed by flavin prenyltransferase: ubiX (CUP3940_1246).
